2014_05_23_models_and_deads (marichards/methanococcus): Lipopolysaccharide biosynthesis
Organism: an organism or community that the file does not name
18 reactions and 4 genes.
The model file names no subsystems; reactions are grouped by the subsystem or pathway that their identifiers have in BiGG, VMH, KEGG or MetaCyc, so a group may be only a fragment of its pathway.

reaction | equation | compartment | EC | gene rule | PMID
2-Dehydro-3-deoxy-D-octonate-8-phosphate | H2O + Phosphoenolpyruvate + D-Arabinose5-phosphate → H + Phosphate + 3-Deoxy-D-manno-octulosonate8-phosphate | cytosol | 2.5.1.55, 4.1.2.16 | - | -
3-Deoxy-D-manno-octulosonate-8-phosphate 8-phosphohydrolase | H2O + 3-Deoxy-D-manno-octulosonate8-phosphate → H + Phosphate + KDO | cytosol | 3.1.3.45 | - | -
CTP:3-deoxy-D-manno-octulosonate cytidylyltransferase | CTP + KDO → PPi + CMP-KDO | cytosol | 2.7.7.38 | - | -
3-deoxy-D-manno-octulosonic acid transferase | Lipid_IVA + CMP-KDO → CMP + KDO-lipid_IVA | cytosol | 2.4.99.12 | - | -
3-deoxy-D-manno-octulosonic acid transferase | KDO-lipid_IVA + CMP-KDO → CMP + kdo2-lipid_iva | cytosol | 2.4.99.13 | - | -
Endotoxin Synthesis (lauroyl transferase) | Dodecanoyl-ACP + kdo2-lipid_iva → ACP + Lauroyl-KDO2-lipid_IVA | cytosol | 2.3.1.-, 2.3.1.241 | - | -
Endotoxin Synthesis (myristoyl transferase) | Lauroyl-KDO2-lipid_IVA + Myristoyl-ACP → ACP + kdo2-lipid_a | cytosol | 2.3.1.- | - | -
(R)-3-Hydroxytetradecanoly-[acyl-carrier-protein]:UDP-N-acetyl- | UDP-N-acetylglucosamine + HMA → ACP + UDP-3-O-beta-hydroxymyristoyl-N-acetylglucosamine | cytosol | 2.3.1.129 | mmp0350 | -
UDP-3-O-acetylglucosamine deacetylase | H2O + UDP-3-O-beta-hydroxymyristoyl-N-acetylglucosamine → Acetate + UDP-3-O-beta-hydroxymyristoyl-D-glucosamine | cytosol | 3.5.1.108 | - | -
UDP-3-O-(3-hydroxymyristoyl)glucosamine acyltransferase | HMA + UDP-3-O-beta-hydroxymyristoyl-D-glucosamine → H + ACP + UDP-2_3-bis3-hydroxytetradecanoylglucosamine | cytosol | 2.3.1.191 | - | -
UDP-2,3-bis(3-hydroxytetradecanoyl)glucosamine diphosphatase | H2O + UDP-2_3-bis3-hydroxytetradecanoylglucosamine → UMP + Lipid_X | cytosol | 3.6.1.54 | - | -
UDP-2,3-bis(3-hydroxytetradecanoyl)-beta-D-glucosamine:2,3-bis-(3- | Lipid_X + UDP-2_3-bis3-hydroxytetradecanoylglucosamine → UDP + Lipid_A_disaccharide | cytosol | 2.4.1.182 | - | -
ATP:2,3,2',3'-tetrakis(3-hydroxytetradecanoyl)-D-glucosaminyl-beta- | ATP + Lipid_A_disaccharide → ADP + Lipid_IVA | cytosol | 2.7.1.130 | - | -
sedoheptulose 7-phosphate isomerase | Sedoheptulose7-phosphate → D-Glycero-D-manno-heptose7-phosphate | cytosol | 5.3.1.28 | - | -
D-glycero-D-manno-heptose 7-phosphate kinase | ATP + D-Glycero-D-manno-heptose7-phosphate → ADP + D-Glycero-D-manno-heptose1-7-bisphosphate | cytosol | 2.7.1.167 | - | -
D-glycero-D-manno-heptose 1,7-bisphosphate phosphatase | H2O + D-Glycero-D-manno-heptose1-7-bisphosphate → H + Phosphate + D-Glycero-D-manno-heptose1-phosphate | cytosol | 3.1.3.82 | mmp0359 and mmp01170 and mmp0590 | -
D-glycero-D-manno-hepose 1-phosphate adenyltransferase | ATP + D-Glycero-D-manno-heptose1-phosphate → PPi + ADP-D-glycero-D-manno-heptose | cytosol | 2.7.7.70 | - | -
ADP-D-glycero-D-manno-heptose 6-epimerase | ADP-D-glycero-D-manno-heptose → ADP-L-glycero-D-manno-heptose | cytosol | 5.1.3.20 | - | -

Genes: mmp0359, mmp01170, mmp0590, mmp0350